Organism: Yersinia frederiksenii ATCC 33641
Category: Metabolite Pathway / Metabolic
Propagated by homology from SMP0000854

## Description
Beta-D-glucuronosides, D-glucuronate and D-fructuronate can be used as a source of carbon for E.coli. They are imported into E.coli's periplasmic space by membrane-associated protein (UidC/gusC), and are further imported into cytoplasm by hydrogen symporter. Beta-glucuronides undergoes hydrolysis by beta-D-glucuronidase to form D-glucuronate. D-glucuronate is isomerized by D-glucuronate isomerase to form D-fructuronate. D-fructuronate is further reduced to D-mannonate by D-mannonate oxidoreductase. D-mannonate dehydratase dehydrated to yield 2-dehydro-3-deoxy-D-gluconate. At this point, a common enzyme, 2-keto-3-deoxygluconokinase, phosphorylates 2-dehydro-3-deoxy-D-gluconate to yield 2-dehydro-3-deoxy-D-gluconate-6-phosphate. This product is then process by KHG/KDPG aldolase which in turn produces D-Glyceraldehyde 3-phosphate and Pyruvic Acid which then go into their respective sub pathways: glycolysis and pyruvate dehydrogenase. The pathway can also start from 3 other points: a hydrogen ion symporter (gluconate/fructuronate transporter GntP) of D-fructuronate, a hydrogen ion symporter (Hexuronate transporter) of aldehydo-D-galacturonate that spontaneously turns into D-tagaturonate. This compound can also be obtained by the reaction of aldehydo-L-galactonate with a NAD dependent l-galactonate oxidoreductase resulting in the release of NADH, hydrogen ion. Tagaturonate then undergoes an NADH-dependent reduction to D-altronate through an altronate oxidoreductase. D-altronate undergoes dehydration to yield 2-dehydro-3-deoxy-D-gluconate, the third and last point where the reaction can start from a hydrogen symporter of a 2-dehydro-3-deoy-D-gluconate.

Pathway: Hexuronide and Hexuronate Degradation (SMP0430140)